# Biosynthesis of nucleotide sugars - Nocardia otitidiscaviarum
KEGG pathway nod01250
Organism: Nocardia otitidiscaviarum (Prokaryotes > Bacteria > Actinomycetota > Nocardia)
Genes are placed on KEGG's reference pathway by orthology. The organism may not use every step.
Class: Pathway map

UDP-MurNAc biosynthesis, Fru-6P => UDP-MurNAc (module M00995, complete in this genome):
1) D-Fructose 6-phosphate => D-Glucosamine 6-phosphate. L-Glutamine + D-Fructose 6-phosphate <=> L-Glutamate + D-Glucosamine 6-phosphate (R00768, EC 2.6.1.16). Catalysed by glutamine---fructose-6-phosphate transaminase (isomerizing): glmS (FOH10_19525), glmS (FOH10_26255).
2) D-Glucosamine 6-phosphate => alpha-D-Glucosamine 1-phosphate. alpha-D-Glucosamine 1-phosphate <=> D-Glucosamine 6-phosphate (R02060, EC 5.4.2.10). Catalysed by phosphoglucosamine mutase: FOH10_26315.
3) alpha-D-Glucosamine 1-phosphate => N-Acetyl-alpha-D-glucosamine 1-phosphate. Acetyl-CoA + alpha-D-Glucosamine 1-phosphate <=> CoA + N-Acetyl-alpha-D-glucosamine 1-phosphate (R05332, EC 2.3.1.157). Catalysed by bifunctional UDP-N-acetylglucosamine pyrophosphorylase / glucosamine-1-phosphate N-acetyltransferase: glmU (FOH10_01845).
4) N-Acetyl-alpha-D-glucosamine 1-phosphate => UDP-N-acetyl-alpha-D-glucosamine. UTP + N-Acetyl-alpha-D-glucosamine 1-phosphate <=> Diphosphate + UDP-N-acetyl-alpha-D-glucosamine (R00416, EC 2.7.7.23). Catalysed by bifunctional UDP-N-acetylglucosamine pyrophosphorylase / glucosamine-1-phosphate N-acetyltransferase: glmU.
5) UDP-N-acetyl-alpha-D-glucosamine => UDP-N-acetyl-3-(1-carboxyvinyl)-D-glucosamine. Phosphoenolpyruvate + UDP-N-acetyl-alpha-D-glucosamine <=> UDP-N-acetyl-3-(1-carboxyvinyl)-D-glucosamine + Orthophosphate (R00660, EC 2.5.1.7). Catalysed by UDP-N-acetylglucosamine 1-carboxyvinyltransferase: murA (FOH10_24935).
6) UDP-N-acetyl-3-(1-carboxyvinyl)-D-glucosamine => UDP-N-acetylmuramate. UDP-N-acetylmuramate + NAD+ <=> UDP-N-acetyl-3-(1-carboxyvinyl)-D-glucosamine + NADH + H+ (R03191, EC 1.3.1.98). Catalysed by UDP-N-acetylmuramate dehydrogenase: FOH10_34185. Alternatively: UDP-N-acetylmuramate + NADP+ <=> UDP-N-acetyl-3-(1-carboxyvinyl)-D-glucosamine + NADPH + H+ (R03192, EC 1.3.1.98). Catalysed by UDP-N-acetylmuramate dehydrogenase: FOH10_34185.

UDP-Glc biosynthesis, Glc => UDP-Glc (module M00549, complete in this genome):
1) alpha-D-Glucose => alpha-D-Glucose 6-phosphate. ATP + alpha-D-Glucose <=> ADP + alpha-D-Glucose 6-phosphate (R01786, EC 2.7.1.2). Catalysed by glucokinase: FOH10_04440; glucokinase: FOH10_08295, FOH10_34460. Alternatively: Polyphosphate + alpha-D-Glucose <=> Polyphosphate + alpha-D-Glucose 6-phosphate (R02189, EC 2.7.1.63). Catalysed by polyphosphate glucokinase: FOH10_18690.
2) alpha-D-Glucose 6-phosphate => D-Glucose 1-phosphate. D-Glucose 1-phosphate <=> alpha-D-Glucose 6-phosphate (R00959, EC 5.4.2.2). Catalysed by phosphoglucomutase: FOH10_05155.
3) D-Glucose 1-phosphate => UDP-glucose. UTP + D-Glucose 1-phosphate <=> Diphosphate + UDP-glucose (R00289, EC 2.7.7.9). Catalysed by UTP--glucose-1-phosphate uridylyltransferase: FOH10_01305, FOH10_08530.

dTDP-L-Rha biosynthesis, Glc-1P => dTDP-L-Rha (module M00793, complete in this genome):
1) D-Glucose 1-phosphate => dTDP-glucose. dTTP + D-Glucose 1-phosphate <=> Diphosphate + dTDP-glucose (R02328, EC 2.7.7.24). Catalysed by glucose-1-phosphate thymidylyltransferase: rfbA (FOH10_30625).
2) dTDP-glucose => dTDP-4-oxo-6-deoxy-D-glucose. dTDP-glucose <=> dTDP-4-oxo-6-deoxy-D-glucose + H2O (R06513, EC 4.2.1.46). Catalysed by dTDP-glucose 4,6-dehydratase: rfbB (FOH10_30610).
3) dTDP-4-oxo-6-deoxy-D-glucose <=> dTDP-4-dehydro-beta-L-rhamnose (R06514, EC 5.1.3.13). Catalysed by dTDP-4-dehydrorhamnose 3,5-epimerase: FOH10_11470, FOH10_30630.
4) dTDP-4-dehydro-beta-L-rhamnose => dTDP-L-rhamnose. dTDP-L-rhamnose + NADP+ <=> dTDP-4-dehydro-beta-L-rhamnose + NADPH + H+ (R02777, EC 1.1.1.133). Catalysed by dTDP-4-dehydrorhamnose reductase: rfbD (FOH10_03535).

GDP-Man biosynthesis, Fru-6P => GDP-Man (module M01000, complete in this genome):
1) D-Fructose 6-phosphate <=> D-Mannose 6-phosphate. D-Mannose 6-phosphate <=> D-Fructose 6-phosphate (R00772, EC 5.3.1.8). Catalysed by mannose-6-phosphate isomerase: manA (FOH10_03570).
2) D-Mannose 6-phosphate <=> D-Mannose 1-phosphate (R01818, EC 5.4.2.8). Catalysed by phosphomannomutase: FOH10_03580, FOH10_25755.
3) D-Mannose 1-phosphate => GDP-mannose. GTP + D-Mannose 1-phosphate <=> Diphosphate + GDP-mannose (R00885, EC 2.7.7.13). Catalysed by mannose-1-phosphate guanylyltransferase: FOH10_03545.

UDP-Galf biosynthesis, UDP-Glc => UDP-Galf (module M01004, complete in this genome):
1) UDP-glucose <=> UDP-alpha-D-galactose (R00291, EC 5.1.3.2). Catalysed by UDP-glucose 4-epimerase: galE (FOH10_12025), galE (FOH10_19040), FOH10_34555.
2) UDP-alpha-D-galactose <=> UDP-alpha-D-galactofuranose (R00505, EC 5.4.99.9). Catalysed by UDP-galactopyranose mutase: glf (FOH10_30850).

UDP-Xyl/L-Ara biosynthesis, UDP-Glc => UDP-Xyl => UDP-L-Ala (module M00997, partly present):
1) UDP-glucose => UDP-glucuronate. UDP-glucose + H2O + 2 NAD+ <=> UDP-glucuronate + 2 NADH + 2 H+ (R00286, EC 1.1.1.22). Catalysed by UDPglucose 6-dehydrogenase: FOH10_28815.
2) UDP-glucuronate => UDP-D-xylose. Reaction R01384. No gene is listed for this step.
3) UDP-D-xylose <=> UDP-L-arabinose. UDP-L-arabinose <=> UDP-D-xylose (R01473, EC 5.1.3.5). Catalysed by UDP-arabinose 4-epimerase: FOH10_06265.

Further reactions:
  D-Glucose 1-phosphate => CDP-glucose. CTP + D-Glucose 1-phosphate <=> Diphosphate + CDP-glucose (R00956, EC 2.7.7.33). Catalysed by glucose-1-phosphate cytidylyltransferase: FOH10_11485.
  N-Acetylmuramic acid 6-phosphate => N-Acetylmuramate. N-Acetylmuramic acid 6-phosphate + H2O <=> N-Acetylmuramate + Orthophosphate (R11785, EC 3.1.3.105). Catalysed by N-acetyl-D-muramate 6-phosphate phosphatase: FOH10_02260, FOH10_27290.
  dTDP-4-oxo-6-deoxy-D-glucose => dTDP-4-amino-4,6-dideoxy-D-galactose. dTDP-4-amino-4,6-dideoxy-D-galactose + 2-Oxoglutarate <=> dTDP-4-oxo-6-deoxy-D-glucose + L-Glutamate (R04438, EC 2.6.1.59). Catalysed by dTDP-4-amino-4,6-dideoxygalactose transaminase: rffA (FOH10_09640).
  alpha-D-Galactose => alpha-D-Galactose 1-phosphate. ATP + alpha-D-Galactose <=> ADP + alpha-D-Galactose 1-phosphate (R01092, EC 2.7.1.6). Catalysed by galactokinase: galK (FOH10_15520).
  D-Glucose 1-phosphate => ADP-glucose. ATP + D-Glucose 1-phosphate <=> Diphosphate + ADP-glucose (R00948, EC 2.7.7.27). Catalysed by glucose-1-phosphate adenylyltransferase: glgC (FOH10_03020).
  dTDP-6-deoxy-beta-L-talose <=> dTDP-L-rhamnose (R10279, EC 5.1.3.25). Catalysed by dTDP-L-rhamnose 4-epimerase: FOH10_09695, FOH10_26420.
  alpha-D-Glucose 6-phosphate <=> D-Fructose 6-phosphate (R13199, EC 5.3.1.9). Catalysed by glucose-6-phosphate isomerase: FOH10_01080.
  UDP-L-arabinose <=> UDP-L-arabinofuranose (R09009, EC 5.4.99.9). Catalysed by UDP-galactopyranose mutase: glf.

Modules complete in this genome:
  UDP-Glc biosynthesis, Glc => UDP-Glc (M00549)
  dTDP-L-Rha biosynthesis, Glc-1P => dTDP-L-Rha (M00793)
  UDP-GlcNAc biosynthesis, prokaryotes, Fru-6P => UDP-GlcNAc (M00909)
  UDP-MurNAc biosynthesis, Fru-6P => UDP-MurNAc (M00995)
  UDP-Galf biosynthesis, UDP-Glc => UDP-Galf (M01004)
  GDP-Man biosynthesis, Fru-6P => GDP-Man (M01000)
